A KEGG organism pathway
Organism: Campylobacter vicugnae (Prokaryotes > Bacteria > Campylobacterota > Campylobacter) (part 4 of 5)
Projected from a reference pathway through KEGG orthologs, so not all of it need apply to this organism.

Reaction sequence 53 (genes listed for only part of it)
(5) Inosine <=> Hypoxanthine. Inosine + Orthophosphate <=> Hypoxanthine + alpha-D-Ribose 1-phosphate (R01863, EC 2.4.2.1). Catalysed by purine-nucleoside/S-methyl-5'-thioadenosine phosphorylase / adenosine deaminase: CVIC12175_1324.
(6) Hypoxanthine <=> Xanthine. Reaction R01768 or R01769. No gene is listed for this step.
(7) Xanthine <=> Urate. Reaction R02103 or R02107. No gene is listed for this step.

Reaction sequence 54
(1) Chorismate <=> Prephenate (R01715, EC 5.4.99.5). Catalysed by chorismate mutase / prephenate dehydratase: pheA (CVIC12175_1307).
(2) Prephenate <=> 3-(4-Hydroxyphenyl)pyruvate. Prephenate + NAD+ <=> 3-(4-Hydroxyphenyl)pyruvate + CO2 + NADH + H+ (R01728, EC 1.3.1.12). Catalysed by prephenate dehydrogenase: tyrA (CVIC12175_1365).
(3) 3-(4-Hydroxyphenyl)pyruvate <=> L-Tyrosine. L-Tyrosine + 2-Oxoglutarate <=> 3-(4-Hydroxyphenyl)pyruvate + L-Glutamate (R00734, EC 2.6.1.1, 2.6.1.9). Catalysed by aspartate aminotransferase: aspB (CVIC12175_0672); histidinol-phosphate aminotransferase: hisC.

Reaction sequence 55 (genes listed for only part of it)
(1) Tetrahydrofolate <=> 5,10-Methylenetetrahydrofolate. 5,10-Methylenetetrahydrofolate + Glycine + H2O <=> Tetrahydrofolate + L-Serine (R00945, EC 2.1.2.1). Catalysed by glycine hydroxymethyltransferase: glyA (CVIC12175_0696).
(2) 5,10-Methylenetetrahydrofolate <=> 5,10-Methenyltetrahydrofolate. 5,10-Methylenetetrahydrofolate + NADP+ <=> 5,10-Methenyltetrahydrofolate + NADPH (R01220, EC 1.5.1.5). Catalysed by methylenetetrahydrofolate dehydrogenase (NADP+) / methenyltetrahydrofolate cyclohydrolase: folD (CVIC12175_0934).
(3) 5,10-Methenyltetrahydrofolate <=> 10-Formyltetrahydrofolate. 5,10-Methenyltetrahydrofolate + H2O <=> 10-Formyltetrahydrofolate + H+ (R01655, EC 3.5.4.9). Catalysed by methylenetetrahydrofolate dehydrogenase (NADP+) / methenyltetrahydrofolate cyclohydrolase: folD.
(4) 10-Formyltetrahydrofolate <=> Tetrahydrofolate. Reaction R00943. No gene is listed for this step.

Reaction sequence 56 (genes listed for only part of it)
(1) Pyruvate <=> (R)-2-Methylmalate. Reaction R07399. No gene is listed for this step.
(2) (R)-2-Methylmalate <=> 2-Methylmaleate. (R)-2-Methylmalate <=> 2-Methylmaleate + H2O (R03896, EC 4.2.1.35). Catalysed by 3-isopropylmalate/(R)-2-methylmalate dehydratase large subunit: leuC; 3-isopropylmalate/(R)-2-methylmalate dehydratase small subunit: leuD.
(3) 2-Methylmaleate <=> D-erythro-3-Methylmalate. 2-Methylmaleate + H2O <=> D-erythro-3-Methylmalate (R03898, EC 4.2.1.35). Catalysed by 3-isopropylmalate/(R)-2-methylmalate dehydratase large subunit: leuC; 3-isopropylmalate/(R)-2-methylmalate dehydratase small subunit: leuD.
(4) D-erythro-3-Methylmalate <=> 2-Oxobutanoate. 2-Oxobutanoate + CO2 + NADH + H+ <=> D-erythro-3-Methylmalate + NAD+ (R00994, EC 1.1.1.85). Catalysed by 3-isopropylmalate dehydrogenase: leuB.

Reaction sequence 57 (genes listed for only part of it)
(1) 5-(2-Hydroxyethyl)-4-methylthiazole <=> 4-Methyl-5-(2-phosphooxyethyl)thiazole. Reaction R04448. No gene is listed for this step.
(2) New starting compound: 4-Amino-5-hydroxymethyl-2-methylpyrimidine <=> 4-Amino-2-methyl-5-(phosphooxymethyl)pyrimidine. ATP + 4-Amino-5-hydroxymethyl-2-methylpyrimidine <=> ADP + 4-Amino-2-methyl-5-(phosphooxymethyl)pyrimidine (R03471, EC 2.7.1.49). Catalysed by hydroxymethylpyrimidine/phosphomethylpyrimidine kinase: thiD.
(3) 4-Amino-2-methyl-5-(phosphooxymethyl)pyrimidine <=> 4-Amino-5-hydroxymethyl-2-methylpyrimidine diphosphate. Reaction R04509 (thiD), as in step 7 of reaction sequence 46.
(4) 4-Amino-5-hydroxymethyl-2-methylpyrimidine diphosphate + 4-Methyl-5-(2-phosphooxyethyl)thiazole <=> Thiamin monophosphate. 4-Amino-5-hydroxymethyl-2-methylpyrimidine diphosphate + 4-Methyl-5-(2-phosphooxyethyl)thiazole <=> Diphosphate + Thiamin monophosphate (R03223, EC 2.5.1.3). Catalysed by thiamine-phosphate pyrophosphorylase: thiE, CVIC12175_0899.

Reaction sequence 58 (genes listed for only part of it)
(1) D-Fructose 6-phosphate <=> D-Mannose 6-phosphate. Reaction R00772. No gene is listed for this step.
(2) D-Mannose 6-phosphate <=> D-Mannose 1-phosphate (R01818, EC 5.4.2.8). Catalysed by phosphomannomutase / phosphoglucomutase: CVIC12175_0609.
(3) D-Mannose 1-phosphate <=> GDP-mannose. GTP + D-Mannose 1-phosphate <=> Diphosphate + GDP-mannose (R00885, EC 2.7.7.13). Catalysed by mannose-1-phosphate guanylyltransferase: CVIC12175_0182.
(4) GDP-mannose <=> GDP-4-dehydro-6-deoxy-D-mannose. Reaction R00888 (CVIC12175_0181), as in step 1 of reaction sequence 35.
(5) GDP-4-dehydro-6-deoxy-D-mannose <=> GDP-4-amino-4,6-dideoxy-alpha-D-mannose. Reaction R10460. No gene is listed for this step.

Reaction sequence 59 (genes listed for only part of it)
(1) Dimethylallyl diphosphate + Isopentenyl diphosphate <=> Geranyl diphosphate. Dimethylallyl diphosphate + Isopentenyl diphosphate <=> Diphosphate + Geranyl diphosphate (R01658, EC 2.5.1.1). Catalysed by farnesyl diphosphate synthase: ispA (CVIC12175_0083).
(2) Geranyl diphosphate + Isopentenyl diphosphate <=> trans,trans-Farnesyl diphosphate. Geranyl diphosphate + Isopentenyl diphosphate <=> Diphosphate + trans,trans-Farnesyl diphosphate (R02003, EC 2.5.1.10). Catalysed by farnesyl diphosphate synthase: ispA.
(3) trans,trans-Farnesyl diphosphate + Isopentenyl diphosphate <=> Geranylgeranyl diphosphate. Reaction R02061. No gene is listed for this step.

Reaction sequence 60 (genes listed for only part of it)
(1) L-Methionine <=> S-Adenosyl-L-methionine. Orthophosphate + Diphosphate + S-Adenosyl-L-methionine <=> ATP + L-Methionine + H2O (R00177, EC 2.5.1.6). Catalysed by S-adenosylmethionine synthetase: metK (CVIC12175_0795).
(2) S-Adenosyl-L-methionine <=> S-Adenosyl-L-homocysteine. S-Adenosyl-L-methionine + DNA cytosine <=> S-Adenosyl-L-homocysteine + 5-Methylcytosine in DNA (R04858, EC 2.1.1.37). Catalysed by DNA (cytosine-5)-methyltransferase 1: CVIC12175_0328, CVIC12175_0995, CVIC12175_1639.
(3) S-Adenosyl-L-homocysteine <=> L-Homocysteine. Reaction R00192. No gene is listed for this step.
(4) L-Serine + L-Homocysteine <=> L-Cystathionine. Reaction R01290. No gene is listed for this step.

Reaction sequence 61 (genes listed for only part of it)
(1) alpha-D-Glucose <=> alpha-D-Glucose 6-phosphate. Reaction R01786 or R02189. No gene is listed for this step.
(2) alpha-D-Glucose 6-phosphate <=> D-Glucose 1-phosphate. D-Glucose 1-phosphate <=> alpha-D-Glucose 6-phosphate (R00959, EC 5.4.2.2). Catalysed by phosphomannomutase / phosphoglucomutase: CVIC12175_0609.
(3) D-Glucose 1-phosphate <=> UDP-glucose. UTP + D-Glucose 1-phosphate <=> Diphosphate + UDP-glucose (R00289, EC 2.7.7.9). Catalysed by UTP--glucose-1-phosphate uridylyltransferase: galU (CVIC12175_0589).

Reaction sequence 62 (genes listed for only part of it)
(1) GMP <=> Guanosine. GMP + H2O <=> Guanosine + Orthophosphate (R01227, EC 3.1.3.5). Catalysed by 5'/3'-nucleotidase: surE; 5'-nucleotidase / UDP-sugar diphosphatase: ushA.
(2) Guanosine <=> Guanine. Guanosine + Orthophosphate <=> Guanine + alpha-D-Ribose 1-phosphate (R02147, EC 2.4.2.1). Catalysed by purine-nucleoside/S-methyl-5'-thioadenosine phosphorylase / adenosine deaminase: CVIC12175_1324.
(3) Guanine <=> Xanthine. Reaction R01676. No gene is listed for this step.
(4) Xanthine <=> Urate. Reaction R02103 or R02107. No gene is listed for this step.

Reaction sequence 63 (genes listed for only part of it)
(1) UDP-N,N'-diacetylbacillosamine <=> 2,4-Diacetamido-2,4,6-trideoxy-D-mannopyranose. Reaction R10187. No gene is listed for this step.
(2) 2,4-Diacetamido-2,4,6-trideoxy-D-mannopyranose <=> N,N'-Diacetyllegionaminate. 2,4-Diacetamido-2,4,6-trideoxy-D-mannopyranose + Phosphoenolpyruvate + H2O <=> N,N'-Diacetyllegionaminate + Orthophosphate (R10304, EC 2.5.1.101). Catalysed by N,N'-diacetyllegionaminate synthase: legI (CVIC12175_0322).
(3) N,N'-Diacetyllegionaminate <=> CMP-N,N'-diacetyllegionaminate. CTP + N,N'-Diacetyllegionaminate <=> CMP-N,N'-diacetyllegionaminate + Diphosphate (R10182, EC 2.7.7.82). Catalysed by CMP-N,N'-diacetyllegionaminic acid synthase: legF (CVIC12175_0318).

Further reactions
* 3-Oxopropanoate <=> 3-Hydroxypropanoate. 3-Hydroxypropanoate + NADP+ <=> 3-Oxopropanoate + NADPH + H+ (R09289, EC 1.1.1.-). Catalysed by 3-hydroxy acid dehydrogenase / malonic semialdehyde reductase: CVIC12175_0807.
* 2-Hydroxymuconate <=> gamma-Oxalocrotonate (R03966, EC 5.3.2.6). Catalysed by 4-oxalocrotonate tautomerase: CVIC12175_0248, CVIC12175_0282.
* 2-Hydroxy-5-methyl-cis,cis-muconate <=> 2-Oxo-5-methyl-cis-muconate (R05389, EC 5.3.2.6). Catalysed by 4-oxalocrotonate tautomerase: CVIC12175_0248, CVIC12175_0282.
* 2-Oxoglutarate <=> L-Glutamate. L-Glutamate + NADP+ + H2O <=> 2-Oxoglutarate + Ammonia + NADPH + H+ (R00248, EC 1.4.1.4). Catalysed by glutamate dehydrogenase (NADP+): gdhA (CVIC12175_1412).
* D-Erythrose 4-phosphate + Glycerone phosphate <=> Sedoheptulose 1,7-bisphosphate. Sedoheptulose 1,7-bisphosphate <=> Glycerone phosphate + D-Erythrose 4-phosphate (R01829, EC 4.1.2.13). Catalysed by fructose-bisphosphate aldolase, class II: fbaA.
* 6-(Hydroxymethyl)-7,8-dihydropterin <=> 6-Hydroxymethyl-7,8-dihydropterin diphosphate. ATP + 6-(Hydroxymethyl)-7,8-dihydropterin <=> AMP + 6-Hydroxymethyl-7,8-dihydropterin diphosphate (R03503, EC 2.7.6.3). Catalysed by 2-amino-4-hydroxy-6-hydroxymethyldihydropteridine diphosphokinase: folK (CVIC12175_0309).
* 6-(Hydroxymethyl)-7,8-dihydropterin <=> Dihydropteroate. 6-(Hydroxymethyl)-7,8-dihydropterin + 4-Aminobenzoate <=> Dihydropteroate + H2O (R03066, EC 2.5.1.15). Catalysed by dihydropteroate synthase: folP (CVIC12175_0866).
* 6-Hydroxymethyl-7,8-dihydropterin diphosphate <=> Dihydropteroate. 6-Hydroxymethyl-7,8-dihydropterin diphosphate + 4-Aminobenzoate <=> Diphosphate + Dihydropteroate (R03067, EC 2.5.1.15). Catalysed by dihydropteroate synthase: folP.
* Dihydropteroate <=> Dihydrofolate. ATP + Dihydropteroate + L-Glutamate <=> ADP + Orthophosphate + Dihydrofolate (R02237, EC 6.3.2.12, 6.3.2.17). Catalysed by dihydrofolate synthase / folylpolyglutamate synthase: folC (CVIC12175_0510).
* 5'-Methylthioadenosine <=> 5-Methylthio-D-ribose. 5'-Methylthioadenosine + H2O <=> Adenine + 5-Methylthio-D-ribose (R01401, EC 3.2.2.9). Catalysed by adenosylhomocysteine/aminodeoxyfutalosine nucleosidase: pfs.
* 5'-Methylthioadenosine <=> S-Methyl-5-thio-D-ribose 1-phosphate. 5'-Methylthioadenosine + Orthophosphate <=> Adenine + S-Methyl-5-thio-D-ribose 1-phosphate (R01402, EC 2.4.2.28). Catalysed by purine-nucleoside/S-methyl-5'-thioadenosine phosphorylase / adenosine deaminase: CVIC12175_1324.
* trans-Anhydromevalonate 5-phosphate <=> Isopentenyl phosphate. trans-Anhydromevalonate 5-phosphate <=> Isopentenyl phosphate + CO2 (R12895, EC 4.1.1.126). Catalysed by flavin prenyltransferase: ubiX (CVIC12175_0111).
* alpha-D-Glucose 6-phosphate <=> beta-D-Glucose 6-phosphate (R02739, EC 5.3.1.9). Catalysed by glucose-6-phosphate isomerase: pgi.
* 2-Phosphoglycolate <=> Glycolate. 2-Phosphoglycolate + H2O <=> Glycolate + Orthophosphate (R01334, EC 3.1.3.18). Catalysed by phosphoglycolate phosphatase: CVIC12175_0799, CVIC12175_1195.
* Glycolate + Oxygen <=> Glyoxylate + Hydrogen peroxide (R00475, EC 1.1.3.15). Catalysed by glycolate dehydrogenase FAD-linked subunit: CVIC12175_1160; glycolate dehydrogenase iron-sulfur subunit: CVIC12175_0021.
* D-Ribulose 1-phosphate <=> Glycerone phosphate. D-Ribulose 1-phosphate <=> Glycerone phosphate + Glycolaldehyde (R12696, EC 4.1.2.17). Catalysed by L-fuculose-phosphate aldolase: CVIC12175_0487.
* Demethylmenaquinol <=> Menaquinol. Demethylmenaquinol + S-Adenosyl-L-methionine <=> Menaquinol + S-Adenosyl-L-homocysteine (R09736, EC 2.1.1.163). Catalysed by demethylmenaquinone methyltransferase / 2-methoxy-6-polyprenyl-1,4-benzoquinol methylase: ubiE (CVIC12175_1296).
* 4-Hydroxybenzoate + all-trans-Polyprenyl diphosphate <=> 4-Hydroxy-3-polyprenylbenzoate. all-trans-Polyprenyl diphosphate + 4-Hydroxybenzoate <=> 4-Hydroxy-3-polyprenylbenzoate + Diphosphate (R05000, EC 2.5.1.39). Catalysed by 4-hydroxybenzoate polyprenyltransferase: ubiA (CVIC12175_1390).
* 4-Hydroxy-3-polyprenylbenzoate <=> 2-Polyprenylphenol. 2-Polyprenylphenol + CO2 <=> 4-Hydroxy-3-polyprenylbenzoate (R04985, EC 4.1.1.98). Catalysed by 4-hydroxy-3-polyprenylbenzoate decarboxylase: menA (CVIC12175_1178); flavin prenyltransferase: ubiX.
* 2-Methoxy-6-all-trans-polyprenyl-1,4-benzoquinol <=> 5-Methoxy-2-methyl-3-(all-trans-polyprenyl)benzene-1,4-diol. S-Adenosyl-L-methionine + 2-Methoxy-6-all-trans-polyprenyl-1,4-benzoquinol <=> S-Adenosyl-L-homocysteine + 5-Methoxy-2-methyl-3-(all-trans-polyprenyl)benzene-1,4-diol (R09737, EC 2.1.1.201). Catalysed by demethylmenaquinone methyltransferase / 2-methoxy-6-polyprenyl-1,4-benzoquinol methylase: ubiE.
* Coproporphyrin III <=> Fe-coproporphyrin III. Fe-coproporphyrin III + 2 H+ <=> Coproporphyrin III + Fe2+ (R11329, EC 4.99.1.9). Catalysed by protoporphyrin/coproporphyrin ferrochelatase: hemH.
* Nicotinate D-ribonucleotide <=> Deamino-NAD+. ATP + Nicotinate D-ribonucleotide <=> Diphosphate + Deamino-NAD+ (R03005, EC 2.7.7.18). Catalysed by nicotinate-nucleotide adenylyltransferase: nadD (CVIC12175_1268).
* Deamino-NAD+ <=> NAD+. ATP + Deamino-NAD+ + Ammonia <=> AMP + Diphosphate + NAD+ (R00189, EC 6.3.1.5). Catalysed by NAD+ synthase: nadE (CVIC12175_0743).
* L-Leucine <=> 4-Methyl-2-oxopentanoate. L-Leucine + 2-Oxoglutarate <=> 4-Methyl-2-oxopentanoate + L-Glutamate (R01090, EC 2.6.1.42). Catalysed by branched-chain amino acid aminotransferase: ilvE.
* Oxaloacetate <=> L-Aspartate. L-Aspartate + 2-Oxoglutarate <=> Oxaloacetate + L-Glutamate (R00355, EC 2.6.1.1). Catalysed by aspartate aminotransferase: aspB.
* Anthraniloyl-CoA <=> 2-Methylquinolin-4-ol. Anthraniloyl-CoA + 2 Malonyl-CoA <=> 2-Methylquinolin-4-ol + 3 CO2 + 3 CoA (R12049, EC 2.3.1.-). Catalysed by acyl carrier protein: acpP2 (CVIC12175_0393).
* Indoleglycerol phosphate <=> Indole. Indoleglycerol phosphate <=> Indole + D-Glyceraldehyde 3-phosphate (R02340, EC 4.2.1.20). Catalysed by tryptophan synthase alpha chain: trpA; tryptophan synthase beta chain: trpB.
* Nitrous oxide <=> Nitrogen. Nitrogen + 2 Ferricytochrome c + H2O <=> Nitrous oxide + 2 Ferrocytochrome c + 2 H+ (R02804, EC 1.7.2.4). Catalysed by nitrous-oxide reductase: nosZ (CVIC12175_0369).
* L-Threonine <=> 2-Oxobutanoate. L-Threonine <=> 2-Oxobutanoate + Ammonia (R00996, EC 4.3.1.19). Catalysed by threonine dehydratase: ilvA (CVIC12175_0519).
* S-Adenosyl-L-homocysteine <=> S-Ribosyl-L-homocysteine. S-Adenosyl-L-homocysteine + H2O <=> S-Ribosyl-L-homocysteine + Adenine (R00194, EC 3.2.2.9). Catalysed by adenosylhomocysteine/aminodeoxyfutalosine nucleosidase: pfs.
* S-Ribosyl-L-homocysteine <=> L-Homocysteine. S-Ribosyl-L-homocysteine <=> (S)-4,5-Dihydroxypentane-2,3-dione + L-Homocysteine (R01291, EC 4.4.1.21). Catalysed by S-ribosylhomocysteine lyase: luxS (CVIC12175_0957).
* 7,8-Dihydroneopterin 3'-triphosphate <=> 6-Pyruvoyltetrahydropterin. 7,8-Dihydroneopterin 3'-triphosphate <=> 6-Pyruvoyltetrahydropterin + Triphosphate (R04286, EC 4.2.3.12). Catalysed by 6-pyruvoyltetrahydropterin/6-carboxytetrahydropterin synthase: queD.
* 6-Amino-6-deoxyfutalosine <=> Futalosine. 6-Amino-6-deoxyfutalosine + H2O <=> Futalosine + Ammonia (R10695, EC 3.5.4.40). Catalysed by aminodeoxyfutalosine deaminase: CVIC12175_0306.
* Ammonia <=> L-Glutamine. ATP + L-Glutamate + Ammonia <=> ADP + Orthophosphate + L-Glutamine (R00253, EC 6.3.1.2). Catalysed by glutamine synthetase: glnA (CVIC12175_0823).
* (2R)-3-Sulfolactate <=> 3-Sulfopyruvate. (2R)-3-Sulfolactate + NAD+ <=> 3-Sulfopyruvate + NADH + H+ (R07136, EC 1.1.1.37). Catalysed by malate dehydrogenase: mdh.
* L-Serine <=> Pyruvate. L-Serine <=> Pyruvate + Ammonia (R00220, EC 4.3.1.19). Catalysed by threonine dehydratase: ilvA.
* 8-Amino-7-(carboxyamino)nonanoate <=> Dethiobiotin. 8-Amino-7-(carboxyamino)nonanoate + ATP <=> Dethiobiotin + ADP + Orthophosphate (R12934, EC 6.3.3.3). Catalysed by dethiobiotin synthetase: bioD.
* L-Arginine <=> Agmatine. L-Arginine <=> Agmatine + CO2 (R00566, EC 4.1.1.19). Catalysed by arginine decarboxylase: speA (CVIC12175_0674).
* (S)-Malate <=> Pyruvate + CO2. (S)-Malate + NADP+ <=> Pyruvate + CO2 + NADPH + H+ (R00216, EC 1.1.1.40). Catalysed by malate dehydrogenase (oxaloacetate-decarboxylating)(NADP+): mez (CVIC12175_1406).
* Sulfate <=> Adenylyl sulfate. ATP + Sulfate <=> Diphosphate + Adenylyl sulfate (R00529, EC 2.7.7.4). Catalysed by sulfate adenylyltransferase: sat (CVIC12175_1626).
* UDP-alpha-D-galactose <=> UDP-glucose. UDP-glucose <=> UDP-alpha-D-galactose (R00291, EC 5.1.3.2). Catalysed by UDP-glucose 4-epimerase: gne (CVIC12175_0231).
* 1-Acyl-sn-glycerol 3-phosphate <=> Phosphatidate. Phosphatidate + CoA <=> 1-Acyl-sn-glycerol 3-phosphate + Acyl-CoA (R02241, EC 2.3.1.51). Catalysed by 1-acyl-sn-glycerol-3-phosphate acyltransferase: plsC (CVIC12175_0858).
* dTDP-4-oxo-6-deoxy-D-glucose <=> dTDP-4-dehydro-beta-L-rhamnose (R06514, EC 5.1.3.13). Catalysed by dTDP-4-dehydrorhamnose 3,5-epimerase: CVIC12175_0170, CVIC12175_0173.
* (S)-1-Pyrroline-5-carboxylate <=> L-Proline. L-Proline + NAD+ <=> (S)-1-Pyrroline-5-carboxylate + NADH + H+ (R01248, EC 1.5.1.2). Catalysed by pyrroline-5-carboxylate reductase: proC.
* Prephenate <=> Phenylpyruvate. Prephenate <=> Phenylpyruvate + H2O + CO2 (R01373, EC 4.2.1.51). Catalysed by chorismate mutase / prephenate dehydratase: pheA.
* Phenylpyruvate <=> L-Phenylalanine. L-Phenylalanine + 2-Oxoglutarate <=> Phenylpyruvate + L-Glutamate (R00694, EC 2.6.1.1, 2.6.1.9). Catalysed by aspartate aminotransferase: aspB; histidinol-phosphate aminotransferase: hisC.
* L-Arogenate <=> L-Phenylalanine. L-Arogenate <=> L-Phenylalanine + H2O + CO2 (R00691, EC 4.2.1.51). Catalysed by chorismate mutase / prephenate dehydratase: pheA.
* UDP-glucuronate <=> UDP-D-xylose. UDP-glucuronate <=> UDP-D-xylose + CO2 (R01384, EC 4.1.1.35). Catalysed by UDP-glucuronate decarboxylase: CVIC12175_0176.
* GDP-4-dehydro-6-deoxy-D-mannose <=> GDP-4-dehydro-3,6-dideoxy-alpha-D-mannose. GDP-4-dehydro-6-deoxy-D-mannose + L-Glutamate <=> GDP-4-dehydro-3,6-dideoxy-alpha-D-mannose + 2-Oxoglutarate + Ammonia (R11409, EC 4.2.1.168). Catalysed by GDP-4-dehydro-6-deoxy-alpha-D-mannose 3-dehydratase: CVIC12175_0169.
* D-Glucose 1-phosphate <=> D-Glucose 6-phosphate (R08639, EC 5.4.2.2). Catalysed by phosphomannomutase / phosphoglucomutase: CVIC12175_0609.
* GDP-4-dehydro-6-deoxy-D-mannose <=> GDP-L-fucose. GDP-L-fucose + NADP+ <=> GDP-4-dehydro-6-deoxy-D-mannose + NADPH + H+ (R05692, EC 1.1.1.271). Catalysed by GDP-L-fucose synthase: CVIC12175_0171, CVIC12175_0172, CVIC12175_0174, CVIC12175_0175.
* Hexadecanoic acid <=> Palmitoyl-CoA. ATP + Hexadecanoic acid + CoA <=> AMP + Palmitoyl-CoA + Diphosphate (R01280, EC 6.2.1.3). Catalysed by long-chain-fatty-acid---CoA ligase: CVIC12175_0134.
* Ubiquinone + NADH + H+ => Ubiquinol + NAD+. Ubiquinone + NADH + H+ + 4 H+ <=> Ubiquinol + NAD+ + 4 H+ (R11945, EC 7.1.1.2). Catalysed by NADH-quinone oxidoreductase subunit A: nuoA (CVIC12175_1610); NADH-quinone oxidoreductase subunit B: nuoB (CVIC12175_1609); NADH-quinone oxidoreductase subunit E: nuoE (CVIC12175_1607); NADH-quinone oxidoreductase subunit F: CVIC12175_1563, nuoF (CVIC12175_1606); NADH-quinone oxidoreductase subunit G: nuoG (CVIC12175_1605); NADH-quinone oxidoreductase subunit H: nuoH (CVIC12175_1604); NADH-quinone oxidoreductase subunit I: nuoI (CVIC12175_1603); NADH-quinone oxidoreductase subunit J: nuoJ (CVIC12175_1602); NADH-quinone oxidoreductase subunit K: nuoK (CVIC12175_1601); NADH-quinone oxidoreductase subunit L: nuoL (CVIC12175_1600); NADH-quinone oxidoreductase subunit M: nuoM (CVIC12175_1599); NADH-quinone oxidoreductase subunit N: nuoN (CVIC12175_1598); NADH-quinone oxidoreductase subunit C/D: nuoCD (CVIC12175_1608).
* D-Ribose 5-phosphate <=> 5-Phospho-alpha-D-ribose 1-diphosphate. ATP + D-Ribose 5-phosphate <=> AMP + 5-Phospho-alpha-D-ribose 1-diphosphate (R01049, EC 2.7.6.1). Catalysed by ribose-phosphate pyrophosphokinase: prs (CVIC12175_0211).
* Malonyl-[acyl-carrier protein] + Hexadecanoyl-[acp] <=> 3-Oxostearoyl-[acp]. Hexadecanoyl-[acp] + Malonyl-[acyl-carrier protein] <=> 3-Oxostearoyl-[acp] + Acyl-carrier protein + CO2 (R07762, EC 2.3.1.179). Catalysed by 3-oxoacyl-[acyl-carrier-protein] synthase II: fabF.
* 3-Oxostearoyl-[acp] <=> (3R)-3-Hydroxyoctadecanoyl-[acyl-carrier protein]. 3-Oxostearoyl-[acp] + NADPH + H+ <=> (3R)-3-Hydroxyoctadecanoyl-[acyl-carrier protein] + NADP+ (R07763, EC 1.1.1.100). Catalysed by 3-oxoacyl-[acyl-carrier protein] reductase: fabG.
* (3R)-3-Hydroxyoctadecanoyl-[acyl-carrier protein] <=> (2E)-Octadecenoyl-[acp]. (3R)-3-Hydroxyoctadecanoyl-[acyl-carrier protein] <=> (2E)-Octadecenoyl-[acp] + H2O (R07764, EC 2.3.1.-, 4.2.1.-). Catalysed by 3-hydroxyacyl-[acyl-carrier-protein] dehydratase: fabZ.
* (2E)-Octadecenoyl-[acp] <=> Octadecanoyl-[acyl-carrier protein]. (2E)-Octadecenoyl-[acp] + NADH + H+ <=> Octadecanoyl-[acyl-carrier protein] + NAD+ (R07765, EC 1.3.1.9). Catalysed by enoyl-[acyl-carrier protein] reductase I: fabI.
* CoA <=> Acyl-carrier protein. CoA + Apo-[acyl-carrier protein] <=> Adenosine 3',5'-bisphosphate + Acyl-carrier protein (R01625, EC 2.7.8.7). Catalysed by holo-[acyl-carrier protein] synthase: acpS (CVIC12175_0832).
* Propanoyl-CoA <=> Propanoyl phosphate. Propanoyl-CoA + Orthophosphate <=> Propanoyl phosphate + CoA (R00921, EC 2.3.1.8). Catalysed by phosphate acetyltransferase: pta.
* Fumarate <=> L-Aspartate. L-Aspartate <=> Fumarate + Ammonia (R00490, EC 4.3.1.1). Catalysed by aspartate ammonia-lyase: aspA (CVIC12175_1573).
* L-Glutamate <=> L-Glutamine. L-Glutamine + H2O <=> L-Glutamate + Ammonia (R00256, EC 3.5.1.2, 6.3.5.5). Catalysed by carbamoyl-phosphate synthase large subunit: carB; carbamoyl-phosphate synthase small subunit: carA; phosphoribosylformylglycinamidine synthase subunit PurQ / glutaminase: purQ.
* L-Glutamate <=> D-Glutamate (R00260, EC 5.1.1.3). Catalysed by glutamate racemase: murI (CVIC12175_1179).
* (4R)-4-Hydroxy-2-oxoglutarate <=> L-erythro-4-Hydroxyglutamate. L-erythro-4-Hydroxyglutamate + 2-Oxoglutarate <=> (4R)-4-Hydroxy-2-oxoglutarate + L-Glutamate (R05052, EC 2.6.1.1). Catalysed by aspartate aminotransferase: aspB.
* (4R)-4-Hydroxy-2-oxoglutarate <=> L-erythro-4-Hydroxyglutamate. D-Aspartate + (4R)-4-Hydroxy-2-oxoglutarate <=> Oxaloacetate + L-erythro-4-Hydroxyglutamate (R05053, EC 2.6.1.21). Catalysed by D-alanine transaminase: CVIC12175_0482.
* Glyoxylate <=> Glycolate. Glycolate + Acceptor <=> Glyoxylate + Reduced acceptor (R00476, EC 1.1.99.14). Catalysed by glycolate dehydrogenase FAD-linked subunit: CVIC12175_1160; glycolate dehydrogenase iron-sulfur subunit: CVIC12175_0021.
* Ammonia <=> Hydroxylamine. Ammonia + NAD+ + H2O <=> Hydroxylamine + NADH + H+ (R00143, EC 1.7.99.1). Catalysed by hydroxylamine reductase: CVIC12175_0067.
* alpha-Aminopropiononitrile <=> Alanine. alpha-Aminopropiononitrile + 2 H2O <=> Alanine + Ammonia (R03542, EC 3.5.5.1). Catalysed by nitrilase: CVIC12175_1033.
* gamma-Amino-gamma-cyanobutanoate <=> Glutamate. gamma-Amino-gamma-cyanobutanoate + 2 H2O <=> Glutamate + Ammonia (R01887, EC 3.5.5.1). Catalysed by nitrilase: CVIC12175_1033.
* Pyruvate <=> (R)-Lactate. (R)-Lactate + Acceptor <=> Pyruvate + Reduced acceptor (R00297, EC 1.1.99.6). Catalysed by D-lactate dehydrogenase: CVIC12175_1617.
* L-Cysteate <=> 3-Sulfopyruvate. L-Cysteate + 2-Oxoglutarate <=> 3-Sulfopyruvate + L-Glutamate (R02433, EC 2.6.1.1). Catalysed by aspartate aminotransferase: aspB.
* Pyruvate <=> D-Alanine. D-Alanine + 2-Oxoglutarate <=> Pyruvate + D-Glutamate (R01148, EC 2.6.1.21). Catalysed by D-alanine transaminase: CVIC12175_0482.
* D-Alanine <=> D-Alanyl-D-alanine. ATP + 2 D-Alanine <=> ADP + Orthophosphate + D-Alanyl-D-alanine (R01150, EC 6.3.2.4). Catalysed by D-alanine-D-alanine ligase: ddlA (CVIC12175_0653).
* Pyruvate <=> D-Alanine. D-Amino acid + Pyruvate <=> 2-Oxo acid + D-Alanine (R01344, EC 2.6.1.21). Catalysed by D-alanine transaminase: CVIC12175_0482.
* 3-Sulfinylpyruvate <=> 3-Sulfino-L-alanine. 3-Sulfino-L-alanine + 2-Oxoglutarate <=> 3-Sulfinylpyruvate + L-Glutamate (R02619, EC 2.6.1.1). Catalysed by aspartate aminotransferase: aspB.
* L-Cysteine + [Enzyme]-cysteine <=> [Enzyme]-S-sulfanylcysteine. [Enzyme]-cysteine + L-Cysteine <=> [Enzyme]-S-sulfanylcysteine + L-Alanine (R07460, EC 2.8.1.7). Catalysed by cysteine desulfurase: iscS (CVIC12175_1584).
* Mercaptopyruvate <=> L-Cysteine. L-Cysteine + 2-Oxoglutarate <=> Mercaptopyruvate + Glutamate (R00896, EC 2.6.1.1). Catalysed by aspartate aminotransferase: aspB.
* Phosphoenolpyruvate <=> Pyruvate. Nucleoside triphosphate + Pyruvate <=> NDP + Phosphoenolpyruvate (R02320, EC 2.7.1.40). Catalysed by pyruvate kinase: pykF.
* D-Glutamate <=> D-Glutamine. D-Glutamine + H2O <=> D-Glutamate + Ammonia (R01579, EC 3.5.1.2). Catalysed by phosphoribosylformylglycinamidine synthase subunit PurQ / glutaminase: purQ.
* D-Phenylalanine <=> Phenylpyruvate. D-Phenylalanine + 2-Oxoglutarate <=> Phenylpyruvate + D-Glutamate (R01582, EC 2.6.1.21). Catalysed by D-alanine transaminase: CVIC12175_0482.
* GTP <=> Guanosine 3'-diphosphate 5'-triphosphate. ATP + GTP <=> AMP + Guanosine 3'-diphosphate 5'-triphosphate (R00429, EC 2.7.6.5). Catalysed by GTP diphosphokinase / guanosine-3',5'-bis(diphosphate) 3'-diphosphatase: spoT (CVIC12175_0578); GTP pyrophosphokinase: CVIC12175_1477.
* Guanosine 3'-diphosphate 5'-triphosphate <=> Guanosine 3',5'-bis(diphosphate). Guanosine 3'-diphosphate 5'-triphosphate + H2O <=> Guanosine 3',5'-bis(diphosphate) + Orthophosphate (R03409, EC 3.6.1.11, 3.6.1.40). Catalysed by exopolyphosphatase / guanosine-5'-triphosphate,3'-diphosphate pyrophosphatase: gppA (CVIC12175_1367), CVIC12175_1496.
* Guanosine 3',5'-bis(diphosphate) <=> GDP. Guanosine 3',5'-bis(diphosphate) + H2O <=> GDP + Diphosphate (R00336, EC 3.1.7.2). Catalysed by GTP diphosphokinase / guanosine-3',5'-bis(diphosphate) 3'-diphosphatase: spoT.
* GDP <=> GTP. GTP + Pyruvate <=> GDP + Phosphoenolpyruvate (R00430, EC 2.7.1.40). Catalysed by pyruvate kinase: pykF.
* 3',5'-Cyclic GMP <=> GMP. 3',5'-Cyclic GMP + H2O <=> GMP (R01234, EC 3.1.4.17). Catalysed by 3',5'-cyclic-nucleotide phosphodiesterase: CVIC12175_0877.
* Guanine <=> GMP. GMP + Diphosphate <=> Guanine + 5-Phospho-alpha-D-ribose 1-diphosphate (R01229, EC 2.4.2.22). Catalysed by xanthine phosphoribosyltransferase: CVIC12175_0660.
* Xanthine <=> Xanthosine 5'-phosphate. Xanthosine 5'-phosphate + Diphosphate <=> Xanthine + 5-Phospho-alpha-D-ribose 1-diphosphate (R02142, EC 2.4.2.22). Catalysed by xanthine phosphoribosyltransferase: CVIC12175_0660.
* Xanthosine 5'-phosphate <=> Xanthosine. Xanthosine 5'-phosphate + H2O <=> Xanthosine + Orthophosphate (R02719, EC 3.1.3.5). Catalysed by 5'/3'-nucleotidase: surE; 5'-nucleotidase / UDP-sugar diphosphatase: ushA.
* dGTP <=> dGMP. dGTP + H2O <=> dGMP + Diphosphate (R01855, EC 3.6.1.-). Catalysed by XTP/dITP diphosphohydrolase: CVIC12175_1256.
* Deoxyguanosine <=> dGMP. dGMP + H2O <=> Deoxyguanosine + Orthophosphate (R01968, EC 3.1.3.5). Catalysed by 5'/3'-nucleotidase: surE; 5'-nucleotidase / UDP-sugar diphosphatase: ushA.
* Tetrahydrofolate <=> 10-Formyltetrahydrofolate. 10-Formyltetrahydrofolate + H2O <=> Formate + Tetrahydrofolate (R00944, EC 3.5.1.10). Catalysed by formyltetrahydrofolate deformylase: purU (CVIC12175_0716).
* Folinic acid <=> 5,10-Methenyltetrahydrofolate. ATP + Folinic acid + H+ <=> ADP + Orthophosphate + 5,10-Methenyltetrahydrofolate (R02301, EC 6.3.3.2). Catalysed by 5-formyltetrahydrofolate cyclo-ligase: CVIC12175_0952.
* Tetrahydrofolate <=> 10-Formyltetrahydrofolate. L-Methionyl-tRNA + 10-Formyltetrahydrofolate <=> Tetrahydrofolate + N-Formylmethionyl-tRNA (R03940, EC 2.1.2.9). Catalysed by methionyl-tRNA formyltransferase: CVIC12175_0015, CVIC12175_0230, fmt (CVIC12175_0338).
* Tetrahydrofolate <=> 5,10-Methenyltetrahydrofolate. 5'-Phosphoribosylglycinamide + 5,10-Methenyltetrahydrofolate + H2O <=> 5'-Phosphoribosyl-N-formylglycinamide + Tetrahydrofolate (R04326, EC 2.1.2.2). Catalysed by phosphoribosylglycinamide formyltransferase 1: purN.
* L-Methionine <=> Methanethiol. O-Acetyl-L-homoserine + Methanethiol <=> L-Methionine + Acetate (R00651, EC 2.5.1.49). Catalysed by O-acetylhomoserine (thiol)-lyase: metY (CVIC12175_0762).

Name of this pathway: Metabolic pathways - Campylobacter vicugnae
KEGG pathway camz01100
